# Cardiolipin Biosynthesis CL(i-13:0/a-25:0/i-18:0/i-22:0) (SMP0056792, PW057711)

Organism: Homo sapiens
Category: Disease

## Summary
Cardiolipin (CL) is an important component of the inner mitochondrial membrane where it constitutes about 20% of the total lipid composition. It is essential for the optimal function of numerous enzymes that are involved in mitochondrial energy metabolism. (Wikipedia) Cardiolipin biosynthesis occurs mainly in the mitochondria, but there also exists an alternative synthesis route for CDP-diacylglycerol that takes place in the endoplasmic reticulum. This second route may supplement this pathway. All membrane-localized enzymes are coloured dark green in the image. First, dihydroxyacetone phosphate (or glycerone phosphate) from glycolysis is used by the cytosolic enzyme glycerol-3-phosphate dehydrogenase [NAD(+)] to synthesize sn-glycerol 3-phosphate. Second, the mitochondrial outer membrane enzyme glycerol-3-phosphate acyltransferase esterifies an acyl-group to the sn-1 position of sn-glycerol 3-phosphate to form 1-acyl-sn-glycerol 3-phosphate (lysophosphatidic acid or LPA). Third, the enzyme 1-acyl-sn-glycerol-3-phosphate acyltransferase converts LPA into phosphatidic acid (PA or 1,2-diacyl-sn-glycerol 3-phosphate) by esterifying an acyl-group to the sn-2 position of the glycerol backbone. PA is then transferred to the inner mitochondrial membrane to continue cardiolipin synthesis. Fourth, magnesium-dependent phosphatidate cytidylyltransferase catalyzes the conversion of PA into CDP-diacylglycerol. Fifth, CDP-diacylglycerol--glycerol-3-phosphate 3-phosphatidyltransferase synthesizes phosphatidylglycerophosphate (PGP). Sixth, phosphatidylglycerophosphatase and protein-tyrosine phosphatase dephosphorylates PGP to form phosphatidylglycerol (PG). Last, cardiolipin synthase catalyzes the synthesis of cardiolipin by transferring a phosphatidyl group from a second CDP-diacylglycerol to PG. It requires a divalent metal cation cofactor. Newly synthesized cardiolipins undergo remodeling, a process carried out by the enzyme tafazzin. A mutated tafazzin gene disrupts this post-synthetic remodeling and causes Barth syndrome (BTHS), an X-linked human disease (PMID: 16973164). BTHS patients seem to lack acyl specificity and consequently, many potential cardiolipin species can exist (PMID: 16226238).

## Proteins
Phosphatidate cytidylyltransferase 2 (CDS2, O95674); Cardiolipin synthase (CRLS1, Q9UJA2); CDP-diacylglycerol--glycerol-3-phosphate 3-phosphatidyltransferase, mitochondrial (PGS1, Q32NB8); Glycerol-3-phosphate acyltransferase 1, mitochondrial (GPAM, Q9HCL2); Glycerol-3-phosphate dehydrogenase [NAD(+)], cytoplasmic (GPD1, P21695); Phosphatidylglycerophosphatase and protein-tyrosine phosphatase 1 (PTPMT1, Q8WUK0); 1-acyl-sn-glycerol-3-phosphate acyltransferase epsilon (AGPAT5, Q9NUQ2)

## Metabolites
Anteisopentacosanoyl-CoA; CDP-DG(i-13:0/a-25:0); CDP-DG(i-18:0/i-22:0); CL(i-13:0/a-25:0/i-18:0/i-22:0); Coenzyme A; Cytidine monophosphate; Cytidine triphosphate; Dihydroxyacetone phosphate; Glycerol 3-phosphate; Hydrogen Ion; Isotridecanoyl-CoA; LPA(i-13:0/0:0); NAD; NADH; PA(i-13:0/a-25:0); PG(i-13:0/a-25:0); PGP(i-13:0/a-25:0); Phosphate; Pyrophosphate; Water

## Reactions
1. NADH + Dihydroxyacetone phosphate + Hydrogen Ion => NAD + Glycerol 3-phosphate; catalyst: Glycerol-3-phosphate dehydrogenase [NAD(+)], cytoplasmic (GPD1)
2. Isotridecanoyl-CoA + Glycerol 3-phosphate => Coenzyme A + LPA(i-13:0/0:0); catalyst: Glycerol-3-phosphate acyltransferase 1, mitochondrial (GPAM)
3. LPA(i-13:0/0:0) + Anteisopentacosanoyl-CoA => Coenzyme A + PA(i-13:0/a-25:0); catalyst: 1-acyl-sn-glycerol-3-phosphate acyltransferase epsilon (AGPAT5)
4. Cytidine triphosphate + PA(i-13:0/a-25:0) => CDP-DG(i-13:0/a-25:0) + Pyrophosphate; catalyst: Phosphatidate cytidylyltransferase 2 (CDS2); EC 2.7.7.41
5. CDP-DG(i-13:0/a-25:0) + Glycerol 3-phosphate => Cytidine monophosphate + PGP(i-13:0/a-25:0); catalyst: CDP-diacylglycerol--glycerol-3-phosphate 3-phosphatidyltransferase, mitochondrial (PGS1); EC 2.7.8.5
6. Water + PGP(i-13:0/a-25:0) => PG(i-13:0/a-25:0) + Phosphate; catalyst: Phosphatidylglycerophosphatase and protein-tyrosine phosphatase 1 (PTPMT1)
7. CDP-DG(i-18:0/i-22:0) + PG(i-13:0/a-25:0) => Cytidine monophosphate + CL(i-13:0/a-25:0/i-18:0/i-22:0); catalyst: Cardiolipin synthase (CRLS1)

## Linked pathways
Glycolysis via Dihydroxyacetone phosphate

## References
PMID 16678169, PMID 21173190, PMID 22409430, PMID 18238778, PMID 16460752, PMID 24549054, PMID 7772607, PMID 14702039, PMID 17974005